Pathway: Ascorbate and aldarate metabolism - Synechocystis sp. IPPAS B-1465
KEGG pathway syo00053
Organism: Synechocystis sp. IPPAS B-1465 (Prokaryotes > Bacteria > Cyanobacteriota > Synechocystis)
Genes are placed on KEGG's reference pathway by orthology. The organism may not use every step.
Class: Metabolism > Carbohydrate metabolism

[Reactions]
UDP-glucose => UDP-glucuronate. UDP-glucose + H2O + 2 NAD+ <=> UDP-glucuronate + 2 NADH + 2 H+ (R00286, EC 1.1.1.22). Catalysed by UDPglucose 6-dehydrogenase: C7I86_01420.
D-Glucuronate <=> L-Gulonate. L-Gulonate + NADP+ <=> D-Glucuronate + NADPH + H+ (R01481, EC 1.1.1.2). Catalysed by alcohol dehydrogenase (NADP+): C7I86_09520.
D-Glucuronolactone <=> D-Glucarate. D-Glucuronolactone + NAD+ + 2 H2O <=> D-Glucarate + NADH + H+ (R02957, EC 1.2.1.3). Catalysed by aldehyde dehydrogenase (NAD+): C7I86_13615.
2,5-Dioxopentanoate <=> 2-Oxoglutarate. 2,5-Dioxopentanoate + NADP+ + H2O <=> 2-Oxoglutarate + NADPH + H+ (R00264, EC 1.2.1.3). Catalysed by aldehyde dehydrogenase (NAD+): C7I86_13615.
